Thiamine metabolism in Prevotella maculosa DSM 19339 JCM 15638
Subsystem of AGORA2 Prevotella maculosa DSM 19339 JCM 15638, a genome-scale metabolic model of Prevotella maculosa DSM 19339 JCM 15638, version 2.01. It holds 3 reactions and 3 genes.
Reactions are grouped by the subsystem they have in other AGORA2 strains.

reaction | equation | compartment | EC | gene rule | PMID
thiazole phosphate synthesis | ATP + L-cysteine + 1-deoxy-D-xylulose 5-phosphate + L-tyrosine → 4-Hydroxy-benzyl alcohol + 4-Methyl-5-(2-phosphoethyl)-thiazole + L-alanine + AMP + CO2 + H2O + H+ + Diphosphate | cytoplasm | - | unknown genes and H164_RS0113500 and unknown genes | -
Thiamin Pyrophosphokinase (Ec 2.7.6.2) | ATP + Thiamin → AMP + H+ + Thiamine diphosphate | cytoplasm | 2.7.6.2 | H164_RS0107365 | -
thiamine-phosphate kinase | ATP + Thiamin monophosphate → ADP + Thiamine diphosphate | cytoplasm | 2.7.4.16 | H164_RS0104410 | -

Genes: H164_RS0113500, H164_RS0107365, H164_RS0104410